Pathway: Vancomycin resistance - Leclercia sp. J807
KEGG pathway lea01502
Organism: Leclercia sp. J807 (Prokaryotes > Bacteria > Enterobacteria > Leclercia)
Genes are placed on KEGG's reference pathway by orthology. The organism may not use every step.
Class: Human Diseases > Drug resistance: antimicrobial

Genes:
GNG26_03455: D-alanine--D-alanine ligase [K01921; EC 6.3.2.4]
ddlA (GNG26_04465): D-alanine--D-alanine ligase [K01921; EC 6.3.2.4]
alr (GNG26_01260): alanine racemase [K01775; EC 5.1.1.1]
dadX (GNG26_13410): catabolic alanine racemase DadX [K01775; EC 5.1.1.1]
murF (GNG26_03425): UDP-N-acetylmuramoyl-tripeptide--D-alanyl-D-alanine ligase [K01929; EC 6.3.2.10]
mraY (GNG26_03430): phospho-N-acetylmuramoyl-pentapeptide-transferase [K01000; EC 2.7.8.13]
murG (GNG26_03445): undecaprenyldiphospho-muramoylpentapeptide beta-N-acetylglucosaminyltransferase [K02563; EC 2.4.1.227]
